One subsystem of Bacillus_subtilis_subsp._subtilis_str._168_SEED_model (yw595/SEED), a genome-scale metabolic model of Bacillus subtilis subsp. subtilis str. 168: 3 reactions and 3 genes.
The model file names no subsystems; reactions are grouped by the subsystem or pathway that their identifiers have in BiGG, VMH, KEGG or MetaCyc, so a group may be only a fragment of its pathway.

- H2O + NAD + Decanal <-> NADH + 2 H+ + Decanoate in the cytosol. aldehyde dehydrogenase (decanal, NAD) (EC 1.2.1.5), encoded by (peg.3991) or (peg.3888) or (peg.1936).
- H2O + NAD + Dodecanal <-> NADH + 2 H+ + ddca in the cytosol. aldehyde dehydrogenase (dodecanal, NAD) (EC 1.2.1.5), encoded by (peg.1936) or (peg.3888) or (peg.3991).
- H2O + NAD + tetradecanal <-> NADH + 2 H+ + Myristic acid in the cytosol. aldehyde dehydrogenase (tetradecanal, NAD) (EC 1.2.1.5), encoded by (peg.1936) or (peg.3888) or (peg.3991).

Subsystem: fatty acid alpha-oxidation I